Biosynthesis of amino acids - Bifidobacterium longum subsp. longum GT15
KEGG pathway blz01230
Organism: Bifidobacterium longum subsp. longum GT15 (Prokaryotes > Bacteria > Actinomycetota > Bifidobacterium)
Derived from the reference map by orthology, which does not show that the pathway is active here.
Only part of this genome's gene assignments is listed here.
Class: Pathway map

[Valine/isoleucine biosynthesis, pyruvate => valine / 2-oxobutanoate => isoleucine (module M00019, complete in this genome)]
Step 1: Pyruvate => (S)-2-Acetolactate. (S)-2-Acetolactate + CO2 <=> 2 Pyruvate (R00226, EC 2.2.1.6). Catalysed by acetolactate synthase I/II/III large subunit: BLGT_02050; acetolactate synthase I/III small subunit: BLGT_02045.
Step 2: (S)-2-Acetolactate <=> 3-Hydroxy-3-methyl-2-oxobutanoic acid (R05071, EC 1.1.1.86). Catalysed by ketol-acid reductoisomerase: BLGT_00835, BLGT_00840.
Step 3: 3-Hydroxy-3-methyl-2-oxobutanoic acid => (R)-2,3-Dihydroxy-3-methylbutanoate. (R)-2,3-Dihydroxy-3-methylbutanoate + NADP+ <=> 3-Hydroxy-3-methyl-2-oxobutanoic acid + NADPH + H+ (R04440, EC 1.1.1.86). Catalysed by ketol-acid reductoisomerase: BLGT_00835, BLGT_00840.
* Alternative to steps 2-3: (S)-2-Acetolactate => (R)-2,3-Dihydroxy-3-methylbutanoate. (R)-2,3-Dihydroxy-3-methylbutanoate + NADP+ <=> (S)-2-Acetolactate + NADPH + H+ (R04439, EC 1.1.1.86). Catalysed by ketol-acid reductoisomerase: BLGT_00835, BLGT_00840.
Step 4: (R)-2,3-Dihydroxy-3-methylbutanoate => 3-Methyl-2-oxobutanoic acid. (R)-2,3-Dihydroxy-3-methylbutanoate <=> 3-Methyl-2-oxobutanoic acid + H2O (R04441, EC 4.2.1.9). Catalysed by dihydroxy-acid dehydratase: BLGT_07870.
Step 5: 3-Methyl-2-oxobutanoic acid <=> L-Valine. L-Valine + 2-Oxoglutarate <=> 3-Methyl-2-oxobutanoic acid + L-Glutamate (R01214, EC 2.6.1.42). Catalysed by branched-chain amino acid aminotransferase: BLGT_04825.
Step 6: New starting compound: 2-Oxobutanoate => (S)-2-Aceto-2-hydroxybutanoate. Pyruvate + 2-Oxobutanoate <=> (S)-2-Aceto-2-hydroxybutanoate + CO2 (R08648, EC 2.2.1.6). Catalysed by acetolactate synthase I/II/III large subunit: BLGT_02050; acetolactate synthase I/III small subunit: BLGT_02045.
Step 7: (S)-2-Aceto-2-hydroxybutanoate <=> (R)-3-Hydroxy-3-methyl-2-oxopentanoate (R05069, EC 1.1.1.86). Catalysed by ketol-acid reductoisomerase: BLGT_00835, BLGT_00840.
Step 8: (R)-3-Hydroxy-3-methyl-2-oxopentanoate => (R)-2,3-Dihydroxy-3-methylpentanoate. (R)-2,3-Dihydroxy-3-methylpentanoate + NADP+ <=> (R)-3-Hydroxy-3-methyl-2-oxopentanoate + NADPH + H+ (R05068, EC 1.1.1.86). Catalysed by ketol-acid reductoisomerase: BLGT_00835, BLGT_00840.
Step 9: (R)-2,3-Dihydroxy-3-methylpentanoate => (S)-3-Methyl-2-oxopentanoic acid. (R)-2,3-Dihydroxy-3-methylpentanoate <=> (S)-3-Methyl-2-oxopentanoic acid + H2O (R05070, EC 4.2.1.9). Catalysed by dihydroxy-acid dehydratase: BLGT_07870.
Step 10: (S)-3-Methyl-2-oxopentanoic acid <=> L-Isoleucine. L-Isoleucine + 2-Oxoglutarate <=> (S)-3-Methyl-2-oxopentanoic acid + L-Glutamate (R02199, EC 2.6.1.42). Catalysed by branched-chain amino acid aminotransferase: BLGT_04825.

[Lysine biosynthesis, succinyl-DAP pathway, aspartate => lysine (module M00016, complete in this genome)]
Step 1: L-Aspartate => 4-Phospho-L-aspartate. ATP + L-Aspartate <=> ADP + 4-Phospho-L-aspartate (R00480, EC 2.7.2.4). Catalysed by aspartate kinase: BLGT_01005.
Step 2: 4-Phospho-L-aspartate => L-Aspartate 4-semialdehyde. L-Aspartate 4-semialdehyde + Orthophosphate + NADP+ <=> 4-Phospho-L-aspartate + NADPH + H+ (R02291, EC 1.2.1.11). Catalysed by aspartate-semialdehyde dehydrogenase: BLGT_01015.
Step 3: L-Aspartate 4-semialdehyde => (2S,4S)-4-Hydroxy-2,3,4,5-tetrahydrodipicolinate. L-Aspartate 4-semialdehyde + Pyruvate <=> (2S,4S)-4-Hydroxy-2,3,4,5-tetrahydrodipicolinate + H2O (R10147, EC 4.3.3.7). Catalysed by 4-hydroxy-tetrahydrodipicolinate synthase: BLGT_02910.
Step 4: (2S,4S)-4-Hydroxy-2,3,4,5-tetrahydrodipicolinate => 2,3,4,5-Tetrahydrodipicolinate. 2,3,4,5-Tetrahydrodipicolinate + NAD+ + H2O <=> (2S,4S)-4-Hydroxy-2,3,4,5-tetrahydrodipicolinate + NADH + H+ (R04198, EC 1.17.1.8). Catalysed by 4-hydroxy-tetrahydrodipicolinate reductase: BLGT_02905. Alternatively: 2,3,4,5-Tetrahydrodipicolinate + NADP+ + H2O <=> (2S,4S)-4-Hydroxy-2,3,4,5-tetrahydrodipicolinate + NADPH + H+ (R04199, EC 1.17.1.8). Catalysed by 4-hydroxy-tetrahydrodipicolinate reductase: BLGT_02905.
Step 5: 2,3,4,5-Tetrahydrodipicolinate => N-Succinyl-2-L-amino-6-oxoheptanedioate. Succinyl-CoA + 2,3,4,5-Tetrahydrodipicolinate + H2O <=> CoA + N-Succinyl-2-L-amino-6-oxoheptanedioate (R04365, EC 2.3.1.117). Catalysed by 2,3,4,5-tetrahydropyridine-2,6-dicarboxylate N-succinyltransferase: BLGT_08130.
Step 6: N-Succinyl-2-L-amino-6-oxoheptanedioate => N-Succinyl-LL-2,6-diaminoheptanedioate. N-Succinyl-LL-2,6-diaminoheptanedioate + 2-Oxoglutarate <=> N-Succinyl-2-L-amino-6-oxoheptanedioate + L-Glutamate (R04475, EC 2.6.1.17). Catalysed by acetylornithine/N-succinyldiaminopimelate aminotransferase: BLGT_03655.
Step 7: N-Succinyl-LL-2,6-diaminoheptanedioate => LL-2,6-Diaminoheptanedioate. N-Succinyl-LL-2,6-diaminoheptanedioate + H2O <=> Succinate + LL-2,6-Diaminoheptanedioate (R02734, EC 3.5.1.18). Catalysed by succinyl-diaminopimelate desuccinylase: BLGT_04700, BLGT_09435.
Step 8: LL-2,6-Diaminoheptanedioate <=> meso-2,6-Diaminoheptanedioate (R02735, EC 5.1.1.7). Catalysed by diaminopimelate epimerase: BLGT_07285.
Step 9: meso-2,6-Diaminoheptanedioate => L-Lysine. meso-2,6-Diaminoheptanedioate <=> L-Lysine + CO2 (R00451, EC 4.1.1.20). Catalysed by diaminopimelate decarboxylase: BLGT_09480.

[Methionine biosynthesis, aspartate => homoserine => methionine (module M00017, complete in this genome)]
Step 1: L-Aspartate => 4-Phospho-L-aspartate. Reaction R00480 (BLGT_01005), as in step 1 of module M00016.
Step 2: 4-Phospho-L-aspartate => L-Aspartate 4-semialdehyde. Reaction R02291 (BLGT_01015), as in step 2 of module M00016.
Step 3: L-Aspartate 4-semialdehyde => L-Homoserine. L-Homoserine + NAD+ <=> L-Aspartate 4-semialdehyde + NADH + H+ (R01773, EC 1.1.1.3). Catalysed by homoserine dehydrogenase: BLGT_09475. Alternatively: L-Homoserine + NADP+ <=> L-Aspartate 4-semialdehyde + NADPH + H+ (R01775, EC 1.1.1.3). Catalysed by homoserine dehydrogenase: BLGT_09475.
Step 4: L-Homoserine => O-Succinyl-L-homoserine. Succinyl-CoA + L-Homoserine <=> CoA + O-Succinyl-L-homoserine (R01777, EC 2.3.1.46). Catalysed by homoserine O-succinyltransferase/O-acetyltransferase: BLGT_01690.
Step 5: O-Succinyl-L-homoserine => L-Cystathionine. O-Succinyl-L-homoserine + L-Cysteine <=> L-Cystathionine + Succinate (R03260, EC 2.5.1.48). Catalysed by cystathionine gamma-synthase: BLGT_03095.
Step 6: From the product of step 3: L-Homoserine => O-Phospho-L-homoserine. ATP + L-Homoserine <=> ADP + O-Phospho-L-homoserine (R01771, EC 2.7.1.39). Catalysed by homoserine kinase: BLGT_09470.
Step 7: O-Phospho-L-homoserine => L-Cystathionine. Reaction R13363.
Step 8: L-Cystathionine => L-Homocysteine. L-Cystathionine + H2O <=> L-Homocysteine + Ammonia + Pyruvate (R01286, EC 4.4.1.13). Catalysed by cysteine-S-conjugate beta-lyase: BLGT_07330; cysteine-S-conjugate beta-lyase: BLGT_07900, BLGT_09505.
Step 9: L-Homocysteine => L-Methionine. 5-Methyltetrahydropteroyltri-L-glutamate + L-Homocysteine <=> Tetrahydropteroyltri-L-glutamate + L-Methionine (R04405, EC 2.1.1.14). Catalysed by 5-methyltetrahydropteroyltriglutamate--homocysteine methyltransferase: BLGT_05060.

[Glycolysis, core module involving three-carbon compounds (module M00002, complete in this genome)]
Step 1: Glycerone phosphate <=> D-Glyceraldehyde 3-phosphate. D-Glyceraldehyde 3-phosphate <=> Glycerone phosphate (R01015, EC 5.3.1.1). Catalysed by triosephosphate isomerase (TIM): BLGT_05610.
Step 2: D-Glyceraldehyde 3-phosphate <=> 3-Phospho-D-glyceroyl phosphate. D-Glyceraldehyde 3-phosphate + Orthophosphate + NAD+ <=> 3-Phospho-D-glyceroyl phosphate + NADH + H+ (R01061, EC 1.2.1.12). Catalysed by glyceraldehyde 3-phosphate dehydrogenase (phosphorylating): BLGT_06615.
Step 3: 3-Phospho-D-glyceroyl phosphate <=> 3-Phospho-D-glycerate. ATP + 3-Phospho-D-glycerate <=> ADP + 3-Phospho-D-glyceroyl phosphate (R01512, EC 2.7.2.3). Catalysed by phosphoglycerate kinase: pgk (BLGT_05615).
Step 4: 3-Phospho-D-glycerate <=> 2-Phospho-D-glycerate. 2-Phospho-D-glycerate <=> 3-Phospho-D-glycerate (R01518, EC 5.4.2.11). Catalysed by 2,3-bisphosphoglycerate-dependent phosphoglycerate mutase: BLGT_06185, gpmA (BLGT_08595).
Step 5: 2-Phospho-D-glycerate <=> Phosphoenolpyruvate. 2-Phospho-D-glycerate <=> Phosphoenolpyruvate + H2O (R00658, EC 4.2.1.11). Catalysed by enolase 1/2/3: eno (BLGT_03845).
Step 6: Phosphoenolpyruvate => Pyruvate. ATP + Pyruvate <=> ADP + Phosphoenolpyruvate (R00200, EC 2.7.1.40). Catalysed by pyruvate kinase: BLGT_04020.

[Ornithine biosynthesis, glutamate => ornithine (module M00028, complete in this genome)]
Step 1: L-Glutamate => N-Acetyl-L-glutamate. Acetyl-CoA + L-Glutamate <=> CoA + N-Acetyl-L-glutamate (R00259, EC 2.3.1.1). Catalysed by glutamate N-acetyltransferase / amino-acid N-acetyltransferase: BLGT_03645.
Step 2: N-Acetyl-L-glutamate => N-Acetyl-L-glutamate 5-phosphate. ATP + N-Acetyl-L-glutamate <=> ADP + N-Acetyl-L-glutamate 5-phosphate (R02649, EC 2.7.2.8). Catalysed by acetylglutamate kinase: BLGT_03650.
Step 3: N-Acetyl-L-glutamate 5-phosphate => N-Acetyl-L-glutamate 5-semialdehyde. N-Acetyl-L-glutamate 5-semialdehyde + Orthophosphate + NADP+ <=> N-Acetyl-L-glutamate 5-phosphate + NADPH + H+ (R03443, EC 1.2.1.38). Catalysed by N-acetyl-gamma-glutamyl-phosphate reductase: BLGT_03640.
Step 4: N-Acetyl-L-glutamate 5-semialdehyde => N-Acetylornithine. N-Acetylornithine + 2-Oxoglutarate <=> N-Acetyl-L-glutamate 5-semialdehyde + L-Glutamate (R02283, EC 2.6.1.11). Catalysed by acetylornithine/N-succinyldiaminopimelate aminotransferase: BLGT_03655.
Step 5: N-Acetylornithine => L-Ornithine. N-Acetylornithine + L-Glutamate <=> L-Ornithine + N-Acetyl-L-glutamate (R02282, EC 2.3.1.35). Catalysed by glutamate N-acetyltransferase / amino-acid N-acetyltransferase: BLGT_03645.

[Pentose phosphate pathway, non-oxidative phase, fructose-6P => ribose-5P (module M00007, complete in this genome)]
Step 1: D-Fructose 6-phosphate + D-Glyceraldehyde 3-phosphate <=> D-Erythrose 4-phosphate + D-Xylulose 5-phosphate (R01067, EC 2.2.1.1). Catalysed by transketolase: BLGT_05570.
Step 2: D-Erythrose 4-phosphate + D-Fructose 6-phosphate <=> Sedoheptulose 7-phosphate + D-Glyceraldehyde 3-phosphate. Sedoheptulose 7-phosphate + D-Glyceraldehyde 3-phosphate <=> D-Erythrose 4-phosphate + D-Fructose 6-phosphate (R08575, EC 2.2.1.2). Catalysed by transaldolase: BLGT_05575.
Step 3: Sedoheptulose 7-phosphate + D-Glyceraldehyde 3-phosphate <=> D-Ribose 5-phosphate + D-Xylulose 5-phosphate (R01641, EC 2.2.1.1). Catalysed by transketolase: BLGT_05570.
Step 4: D-Xylulose 5-phosphate <=> D-Ribulose 5-phosphate. D-Ribulose 5-phosphate <=> D-Xylulose 5-phosphate (R01529, EC 5.1.3.1). Catalysed by ribulose-phosphate 3-epimerase: BLGT_05360.
Step 5: D-Ribulose 5-phosphate <=> D-Ribose 5-phosphate. D-Ribose 5-phosphate <=> D-Ribulose 5-phosphate (R01056, EC 5.3.1.6). Catalysed by ribose 5-phosphate isomerase A: BLGT_08755.

[Serine biosynthesis, glycerate-3P => serine (module M00020, complete in this genome)]
Step 1: 3-Phospho-D-glycerate <=> 3-Phosphonooxypyruvate. 3-Phospho-D-glycerate + NAD+ <=> 3-Phosphonooxypyruvate + NADH + H+ (R01513, EC 1.1.1.95). Catalysed by D-3-phosphoglycerate dehydrogenase / 2-oxoglutarate reductase: BLGT_06920.
Step 2: 3-Phosphonooxypyruvate <=> O-Phospho-L-serine. O-Phospho-L-serine + 2-Oxoglutarate <=> 3-Phosphonooxypyruvate + L-Glutamate (R04173, EC 2.6.1.52). Catalysed by phosphoserine aminotransferase: BLGT_08575.
Step 3: O-Phospho-L-serine => L-Serine. O-Phospho-L-serine + H2O <=> L-Serine + Orthophosphate (R00582, EC 3.1.3.3). Catalysed by phosphoserine phosphatase: BLGT_07850.

[Citrate cycle, first carbon oxidation, oxaloacetate => 2-oxoglutarate (module M00010, complete in this genome)]
Step 1: Oxaloacetate + Acetyl-CoA => Citrate. Citrate + CoA <=> Acetyl-CoA + H2O + Oxaloacetate (R00351, EC 2.3.3.1). Catalysed by citrate synthase: gltA (BLGT_08135).
Step 2: Citrate => Isocitrate. Citrate <=> cis-Aconitate + H2O (R01325, EC 4.2.1.3). Catalysed by aconitate hydratase A / 2-methylisocitrate dehydratase: BLGT_06450. Then: Isocitrate <=> cis-Aconitate + H2O (R01900, EC 4.2.1.3). Catalysed by aconitate hydratase A / 2-methylisocitrate dehydratase: BLGT_06450. Alternatively: Citrate <=> Isocitrate (R01324, EC 4.2.1.3). Catalysed by aconitate hydratase A / 2-methylisocitrate dehydratase: BLGT_06450.
Step 3: Isocitrate => 2-Oxoglutarate. Isocitrate + NADP+ <=> Oxalosuccinate + NADPH + H+ (R01899, EC 1.1.1.42). Catalysed by isocitrate dehydrogenase: BLGT_05780. Then: Oxalosuccinate <=> 2-Oxoglutarate + CO2 (R00268, EC 1.1.1.42). Catalysed by isocitrate dehydrogenase: BLGT_05780. Alternatively: Isocitrate + NADP+ <=> 2-Oxoglutarate + CO2 + NADPH + H+ (R00267, EC 1.1.1.42). Catalysed by isocitrate dehydrogenase: BLGT_05780.

[Proline biosynthesis, glutamate => proline (module M00015, complete in this genome)]
Step 1: L-Glutamate => L-Glutamyl 5-phosphate. ATP + L-Glutamate <=> ADP + L-Glutamyl 5-phosphate (R00239, EC 2.7.2.11). Catalysed by glutamate 5-kinase: BLGT_09410.
Step 2: L-Glutamyl 5-phosphate => L-Glutamate 5-semialdehyde. L-Glutamate 5-semialdehyde + Orthophosphate + NADP+ <=> L-Glutamyl 5-phosphate + NADPH + H+ (R03313, EC 1.2.1.41). Catalysed by glutamate-5-semialdehyde dehydrogenase: BLGT_03800.
Step 3: L-Glutamate 5-semialdehyde => (S)-1-Pyrroline-5-carboxylate. L-Glutamate 5-semialdehyde <=> (S)-1-Pyrroline-5-carboxylate + H2O (R03314). Non-enzymatic.
Step 4: (S)-1-Pyrroline-5-carboxylate => L-Proline. L-Proline + NADP+ <=> (S)-1-Pyrroline-5-carboxylate + NADPH + H+ (R01251, EC 1.5.1.2). Catalysed by pyrroline-5-carboxylate reductase: BLGT_04395.

[Arginine biosynthesis, ornithine => arginine (module M00844, complete in this genome)]
Step 1: Carbamoyl phosphate + L-Ornithine => L-Citrulline. Carbamoyl phosphate + L-Ornithine <=> Orthophosphate + L-Citrulline (R01398, EC 2.1.3.3). Catalysed by ornithine carbamoyltransferase: BLGT_03660.
Step 2: L-Citrulline + L-Aspartate => N-(L-Arginino)succinate. ATP + L-Citrulline + L-Aspartate <=> AMP + Diphosphate + N-(L-Arginino)succinate (R01954, EC 6.3.4.5). Catalysed by argininosuccinate synthase: BLGT_03670.
Step 3: N-(L-Arginino)succinate => L-Arginine + Fumarate. N-(L-Arginino)succinate <=> Fumarate + L-Arginine (R01086, EC 4.3.2.1). Catalysed by argininosuccinate lyase: BLGT_03675.

[Histidine biosynthesis, PRPP => histidine (module M00026, partly present)]
Step 1: 5-Phospho-alpha-D-ribose 1-diphosphate => 1-(5-Phospho-D-ribosyl)-ATP. 1-(5-Phospho-D-ribosyl)-ATP + Diphosphate <=> ATP + 5-Phospho-alpha-D-ribose 1-diphosphate (R01071, EC 2.4.2.17). Catalysed by ATP phosphoribosyltransferase: BLGT_05370.
Step 2: 1-(5-Phospho-D-ribosyl)-ATP => Phosphoribosyl-AMP. 1-(5-Phospho-D-ribosyl)-ATP + H2O <=> Phosphoribosyl-AMP + Diphosphate (R04035, EC 3.6.1.31). Catalysed by phosphoribosyl-ATP pyrophosphohydrolase: hisE (BLGT_05365).
Step 3: Phosphoribosyl-AMP => 5-(5-Phospho-D-ribosylaminoformimino)-1-(5-phosphoribosyl)-imidazole-4-carboxamide. Phosphoribosyl-AMP + H2O <=> 5-(5-Phospho-D-ribosylaminoformimino)-1-(5-phosphoribosyl)-imidazole-4-carboxamide (R04037, EC 3.5.4.19). Catalysed by phosphoribosyl-AMP cyclohydrolase: BLGT_05715.
Step 4: 5-(5-Phospho-D-ribosylaminoformimino)-1-(5-phosphoribosyl)-imidazole-4-carboxamide <=> N-(5'-Phospho-D-1'-ribulosylformimino)-5-amino-1-(5''-phospho-D-ribosyl)-4-imidazolecarboxamide (R04640, EC 5.3.1.16). Catalysed by phosphoribosyl isomerase A: BLGT_06985.
Step 5: N-(5'-Phospho-D-1'-ribulosylformimino)-5-amino-1-(5''-phospho-D-ribosyl)-4-imidazolecarboxamide => D-erythro-1-(Imidazol-4-yl)glycerol 3-phosphate. N-(5'-Phospho-D-1'-ribulosylformimino)-5-amino-1-(5''-phospho-D-ribosyl)-4-imidazolecarboxamide + L-Glutamine <=> D-erythro-1-(Imidazol-4-yl)glycerol 3-phosphate + 1-(5'-Phosphoribosyl)-5-amino-4-imidazolecarboxamide + L-Glutamate (R04558, EC 4.3.2.10). Catalysed by imidazole glycerol-phosphate synthase subunit HisF: BLGT_05720; imidazole glycerol-phosphate synthase subunit HisH: BLGT_06990.
Step 6: D-erythro-1-(Imidazol-4-yl)glycerol 3-phosphate => 3-(Imidazol-4-yl)-2-oxopropyl phosphate. D-erythro-1-(Imidazol-4-yl)glycerol 3-phosphate <=> 3-(Imidazol-4-yl)-2-oxopropyl phosphate + H2O (R03457, EC 4.2.1.19). Catalysed by imidazoleglycerol-phosphate dehydratase: BLGT_07000.
Step 7: 3-(Imidazol-4-yl)-2-oxopropyl phosphate => L-Histidinol phosphate. L-Histidinol phosphate + 2-Oxoglutarate <=> 3-(Imidazol-4-yl)-2-oxopropyl phosphate + L-Glutamate (R03243, EC 2.6.1.9). Catalysed by histidinol-phosphate aminotransferase: BLGT_07005.
Step 8: L-Histidinol phosphate => L-Histidinol. Reaction R03013.
Step 9: L-Histidinol => L-Histidinal. L-Histidinol + NAD+ <=> L-Histidinal + NADH + H+ (R03012, EC 1.1.1.23). Catalysed by histidinol dehydrogenase: BLGT_07010.
Step 10: L-Histidinal => L-Histidine. L-Histidinal + H2O + NAD+ <=> L-Histidine + NADH + H+ (R01163, EC 1.1.1.23). Catalysed by histidinol dehydrogenase: BLGT_07010.

[Shikimate pathway, phosphoenolpyruvate + erythrose-4P => chorismate (module M00022, partly present)]
Step 1: Phosphoenolpyruvate + D-Erythrose 4-phosphate => 2-Dehydro-3-deoxy-D-arabino-heptonate 7-phosphate. Phosphoenolpyruvate + D-Erythrose 4-phosphate + H2O <=> 2-Dehydro-3-deoxy-D-arabino-heptonate 7-phosphate + Orthophosphate (R01826, EC 2.5.1.54). Catalysed by 3-deoxy-7-phosphoheptulonate synthase: BLGT_01920, BLGT_01925.
Step 2: 2-Dehydro-3-deoxy-D-arabino-heptonate 7-phosphate => 3-Dehydroquinate. 2-Dehydro-3-deoxy-D-arabino-heptonate 7-phosphate <=> 3-Dehydroquinate + Orthophosphate (R03083, EC 4.2.3.4). Catalysed by shikimate kinase / 3-dehydroquinate synthase: BLGT_04690.
Step 3: 3-Dehydroquinate => 3-Dehydroshikimate. 3-Dehydroquinate <=> 3-Dehydroshikimate + H2O (R03084, EC 4.2.1.10). Catalysed by 3-dehydroquinate dehydratase II: BLGT_04695.
Step 4: 3-Dehydroshikimate => Shikimate. Reaction R02413.
Step 5: Shikimate => Shikimate 3-phosphate. ATP + Shikimate <=> ADP + Shikimate 3-phosphate (R02412, EC 2.7.1.71). Catalysed by shikimate kinase / 3-dehydroquinate synthase: BLGT_04690.
Step 6: Shikimate 3-phosphate => 5-O-(1-Carboxyvinyl)-3-phosphoshikimate. Phosphoenolpyruvate + Shikimate 3-phosphate <=> Orthophosphate + 5-O-(1-Carboxyvinyl)-3-phosphoshikimate (R03460, EC 2.5.1.19). Catalysed by 3-phosphoshikimate 1-carboxyvinyltransferase: BLGT_04105.
Step 7: 5-O-(1-Carboxyvinyl)-3-phosphoshikimate => Chorismate. 5-O-(1-Carboxyvinyl)-3-phosphoshikimate <=> Chorismate + Orthophosphate (R01714, EC 4.2.3.5). Catalysed by chorismate synthase: BLGT_04685.

[Phenylalanine biosynthesis, chorismate => phenylpyruvate => phenylalanine (module M00024, partly present)]
Step 1: Chorismate <=> Prephenate (R01715, EC 5.4.99.5). Catalysed by chorismate mutase: BLGT_01485; chorismate mutase / prephenate dehydratase: BLGT_06520.
Step 2: Prephenate => Phenylpyruvate. Prephenate <=> Phenylpyruvate + H2O + CO2 (R01373, EC 4.2.1.51). Catalysed by chorismate mutase / prephenate dehydratase: BLGT_06520.
Step 3: Phenylpyruvate => L-Phenylalanine. L-Phenylalanine + 2-Oxoglutarate <=> Phenylpyruvate + L-Glutamate (R00694, EC 2.6.1.1, 2.6.1.9). Catalysed by aspartate aminotransferase: BLGT_09405; histidinol-phosphate aminotransferase: BLGT_07005; aspartate aminotransferase: BLGT_05140.

[Tyrosine biosynthesis, chorismate => HPP => tyrosine (module M00025, partly present)]
Step 1: Chorismate => Prephenate. Reaction R01715 (BLGT_01485, BLGT_06520), as in step 1 of module M00024.
Step 2: Prephenate => 3-(4-Hydroxyphenyl)pyruvate. Prephenate + NAD+ <=> 3-(4-Hydroxyphenyl)pyruvate + CO2 + NADH + H+ (R01728, EC 1.3.1.12). Catalysed by prephenate dehydrogenase: BLGT_06515.
Step 3: 3-(4-Hydroxyphenyl)pyruvate => L-Tyrosine. L-Tyrosine + 2-Oxoglutarate <=> 3-(4-Hydroxyphenyl)pyruvate + L-Glutamate (R00734, EC 2.6.1.1, 2.6.1.9). Catalysed by aspartate aminotransferase: BLGT_09405; histidinol-phosphate aminotransferase: BLGT_07005; aspartate aminotransferase: BLGT_05140.

[Isoleucine biosynthesis, pyruvate => 2-oxobutanoate (module M00535, partly present)]
Step 1: Pyruvate => (R)-2-Methylmalate. Reaction R07399.
Step 2: (R)-2-Methylmalate => 2-Methylmaleate. (R)-2-Methylmalate <=> 2-Methylmaleate + H2O (R03896, EC 4.2.1.35). Catalysed by 3-isopropylmalate/(R)-2-methylmalate dehydratase large subunit: BLGT_09545; 3-isopropylmalate/(R)-2-methylmalate dehydratase small subunit: BLGT_09540.
Step 3: 2-Methylmaleate => D-erythro-3-Methylmalate. 2-Methylmaleate + H2O <=> D-erythro-3-Methylmalate (R03898, EC 4.2.1.35). Catalysed by 3-isopropylmalate/(R)-2-methylmalate dehydratase large subunit: BLGT_09545; 3-isopropylmalate/(R)-2-methylmalate dehydratase small subunit: BLGT_09540.
Step 4: D-erythro-3-Methylmalate => 2-Oxobutanoate. 2-Oxobutanoate + CO2 + NADH + H+ <=> D-erythro-3-Methylmalate + NAD+ (R00994, EC 1.1.1.85). Catalysed by 3-isopropylmalate dehydrogenase: BLGT_02570.

[Cysteine biosynthesis, methionine => cysteine (module M00609, partly present)]
Step 1: L-Methionine => S-Adenosyl-L-methionine. Orthophosphate + Diphosphate + S-Adenosyl-L-methionine <=> ATP + L-Methionine + H2O (R00177, EC 2.5.1.6). Catalysed by S-adenosylmethionine synthetase: BLGT_07880.
Step 2: S-Adenosyl-L-methionine => S-Adenosyl-L-homocysteine. Reaction R10404.
Step 3: S-Adenosyl-L-homocysteine => S-Ribosyl-L-homocysteine. S-Adenosyl-L-homocysteine + H2O <=> S-Ribosyl-L-homocysteine + Adenine (R00194, EC 3.2.2.9). Catalysed by adenosylhomocysteine nucleosidase: BLGT_01930.
Step 4: S-Ribosyl-L-homocysteine => L-Homocysteine. S-Ribosyl-L-homocysteine <=> (S)-4,5-Dihydroxypentane-2,3-dione + L-Homocysteine (R01291, EC 4.4.1.21). Catalysed by S-ribosylhomocysteine lyase: BLGT_03110.
Step 5: L-Homocysteine => L-Cystathionine. Reaction R10305.
Step 6: L-Cystathionine => L-Cysteine. Reaction R01001.

[Further reactions]
* L-Threonine => 2-Oxobutanoate. L-Threonine <=> 2-Oxobutanoate + Ammonia (R00996, EC 4.3.1.19). Catalysed by threonine dehydratase: BLGT_00020.
* Chorismate => Anthranilate. Chorismate + Ammonia <=> Anthranilate + Pyruvate + H2O (R00985, EC 4.1.3.27). Catalysed by anthranilate synthase component I: BLGT_05710.
* Chorismate => Anthranilate. Chorismate + L-Glutamine <=> Anthranilate + Pyruvate + L-Glutamate (R00986, EC 4.1.3.27). Catalysed by anthranilate synthase component I: BLGT_05710.
* Anthranilate => N-(5-Phospho-D-ribosyl)anthranilate. N-(5-Phospho-D-ribosyl)anthranilate + Diphosphate <=> Anthranilate + 5-Phospho-alpha-D-ribose 1-diphosphate (R01073, EC 2.4.2.18). Catalysed by anthranilate phosphoribosyltransferase: BLGT_06320.
* N-(5-Phospho-D-ribosyl)anthranilate <=> 1-(2-Carboxyphenylamino)-1-deoxy-D-ribulose 5-phosphate (R03509, EC 5.3.1.24). Catalysed by phosphoribosylanthranilate isomerase: BLGT_07950; phosphoribosyl isomerase A: BLGT_06985.
* Indoleglycerol phosphate => L-Tryptophan. L-Serine + Indoleglycerol phosphate <=> L-Tryptophan + D-Glyceraldehyde 3-phosphate + H2O (R02722, EC 4.2.1.20). Catalysed by tryptophan synthase alpha chain: BLGT_05350; tryptophan synthase beta chain: BLGT_05345.
* O-Phospho-L-homoserine => L-Threonine. O-Phospho-L-homoserine + H2O <=> L-Threonine + Orthophosphate (R01466, EC 4.2.3.1). Catalysed by threonine synthase: BLGT_03790.
* D-Fructose 1,6-bisphosphate <=> D-Glyceraldehyde 3-phosphate. D-Fructose 1,6-bisphosphate <=> Glycerone phosphate + D-Glyceraldehyde 3-phosphate (R01068, EC 4.1.2.13). Catalysed by fructose-bisphosphate aldolase, class II: BLGT_00730.
* L-Arogenate => L-Phenylalanine. L-Arogenate <=> L-Phenylalanine + H2O + CO2 (R00691, EC 4.2.1.51). Catalysed by chorismate mutase / prephenate dehydratase: BLGT_06520.
* L-Serine + L-Homocysteine => L-Cystathionine. L-Serine + L-Homocysteine <=> L-Cystathionine + H2O (R01290, EC 4.2.1.22). Catalysed by cystathionine beta-synthase: BLGT_03090.
* D-Ribose 5-phosphate => 5-Phospho-alpha-D-ribose 1-diphosphate. ATP + D-Ribose 5-phosphate <=> AMP + 5-Phospho-alpha-D-ribose 1-diphosphate (R01049, EC 2.7.6.1). Catalysed by ribose-phosphate pyrophosphokinase: BLGT_01365, BLGT_04150.
* 3-Methyl-2-oxobutanoic acid => alpha-Isopropylmalate. alpha-Isopropylmalate + CoA <=> Acetyl-CoA + 3-Methyl-2-oxobutanoic acid + H2O (R01213, EC 2.3.3.13). Catalysed by 2-isopropylmalate synthase: BLGT_01040.
* alpha-Isopropylmalate => (2R,3S)-3-Isopropylmalate. (2R,3S)-3-Isopropylmalate <=> alpha-Isopropylmalate (R10170, EC 4.2.1.33). Catalysed by 3-isopropylmalate/(R)-2-methylmalate dehydratase large subunit: BLGT_09545; 3-isopropylmalate/(R)-2-methylmalate dehydratase small subunit: BLGT_09540.
* (2R,3S)-3-Isopropylmalate => 4-Methyl-2-oxopentanoate. (2R,3S)-3-Isopropylmalate + NAD+ <=> 4-Methyl-2-oxopentanoate + CO2 + NADH + H+ (R10052, EC 1.1.1.85). Catalysed by 3-isopropylmalate dehydrogenase: BLGT_02570.
* L-Aspartate <=> Oxaloacetate. L-Aspartate + 2-Oxoglutarate <=> Oxaloacetate + L-Glutamate (R00355, EC 2.6.1.1). Catalysed by aspartate aminotransferase: BLGT_09405; aspartate aminotransferase: BLGT_05140.
* L-Glutamate => L-Glutamine. ATP + L-Glutamate + Ammonia <=> ADP + Orthophosphate + L-Glutamine (R00253, EC 6.3.1.2). Catalysed by glutamine synthetase: BLGT_03580, BLGT_06975.
* L-Glutamine => L-Glutamate. 2 L-Glutamate + NADP+ <=> L-Glutamine + 2-Oxoglutarate + NADPH + H+ (R00114, EC 1.4.1.13). Catalysed by glutamate synthase (NADPH) large chain: BLGT_04920; glutamate synthase (NADPH) small chain: gltD (BLGT_04925).
* L-Threonine <=> Glycine. L-Threonine <=> Glycine + Acetaldehyde (R00751, EC 4.1.2.48). Catalysed by threonine aldolase: BLGT_03455.
* Glycine <=> L-Serine. 5,10-Methylenetetrahydrofolate + Glycine + H2O <=> Tetrahydrofolate + L-Serine (R00945, EC 2.1.2.1). Catalysed by glycine hydroxymethyltransferase: BLGT_03795.
* L-Serine => Pyruvate. L-Serine <=> Pyruvate + Ammonia (R00220, EC 4.3.1.17, 4.3.1.19). Catalysed by L-serine dehydratase: BLGT_03875; threonine dehydratase: BLGT_00020.
* 2-Oxoglutarate <=> L-Glutamate. L-Alanine + 2-Oxoglutarate <=> Pyruvate + L-Glutamate (R00258, EC 2.6.1.2). Catalysed by alanine-synthesizing transaminase: BLGT_05590.
* (S)-1-Pyrroline-5-carboxylate => L-Proline. L-Proline + NAD+ <=> (S)-1-Pyrroline-5-carboxylate + NADH + H+ (R01248, EC 1.5.1.2). Catalysed by pyrroline-5-carboxylate reductase: BLGT_04395.
* L-Histidinol => L-Histidine. L-Histidinol + 2 NAD+ + H2O <=> L-Histidine + 2 NADH + 2 H+ (R01158, EC 1.1.1.23). Catalysed by histidinol dehydrogenase: BLGT_07010.
* L-Leucine <=> 4-Methyl-2-oxopentanoate. L-Leucine + 2-Oxoglutarate <=> 4-Methyl-2-oxopentanoate + L-Glutamate (R01090, EC 2.6.1.42). Catalysed by branched-chain amino acid aminotransferase: BLGT_04825.

[Modules complete in this genome]
* Valine/isoleucine biosynthesis, pyruvate => valine / 2-oxobutanoate => isoleucine (M00019)
* Serine biosynthesis, glycerate-3P => serine (M00020)
* Ornithine biosynthesis, glutamate => ornithine (M00028)
* Citrate cycle, first carbon oxidation, oxaloacetate => 2-oxoglutarate (M00010)
* Glycolysis, core module involving three-carbon compounds (M00002)
* PRPP biosynthesis, ribose-5P => PRPP (M00005)
* Pentose phosphate pathway, non-oxidative phase, fructose-6P => ribose-5P (M00007)
* Proline biosynthesis, glutamate => proline (M00015)
* Lysine biosynthesis, succinyl-DAP pathway, aspartate => lysine (M00016)
* Methionine biosynthesis, aspartate => homoserine => methionine (M00017)
* Threonine biosynthesis, aspartate => homoserine => threonine (M00018)
* Isoleucine biosynthesis, threonine => 2-oxobutanoate => isoleucine (M00570)
* Leucine biosynthesis, 2-oxoisovalerate => 2-oxoisocaproate (M00432)
* Arginine biosynthesis, ornithine => arginine (M00844)
